Pathway: Biosynthesis of cofactors - Vibrio japonicus (part 2 of 2)
KEGG pathway vjp01240
Organism: Vibrio japonicus (Prokaryotes > Bacteria > other Gammaproteobacteria > Vibrio)
Derived from the reference map by orthology, which does not show that the pathway is active here.

De novo pyrimidine biosynthesis, glutamine (+ PRPP) => UMP (module M00051, complete in this genome)
Step 1: L-Glutamine => Carbamoyl phosphate. 2 ATP + L-Glutamine + HCO3- + H2O <=> 2 ADP + Orthophosphate + L-Glutamate + Carbamoyl phosphate (R00575, EC 6.3.5.5). Catalysed by carbamoyl-phosphate synthase large subunit: carB (NP165_02890); carbamoyl-phosphate synthase small subunit: carA (NP165_02885).
Step 2: Carbamoyl phosphate => N-Carbamoyl-L-aspartate. Carbamoyl phosphate + L-Aspartate <=> Orthophosphate + N-Carbamoyl-L-aspartate (R01397, EC 2.1.3.2). Catalysed by aspartate carbamoyltransferase catalytic subunit: pyrB (NP165_01890), pyrB (NP165_12170); aspartate carbamoyltransferase regulatory subunit: pyrI (NP165_01885), pyrI (NP165_12175).
Step 3: N-Carbamoyl-L-aspartate => (S)-Dihydroorotate. (S)-Dihydroorotate + H2O <=> N-Carbamoyl-L-aspartate (R01993, EC 3.5.2.3). Catalysed by dihydroorotase: pyrC (NP165_17555).
Step 4: (S)-Dihydroorotate => Orotate. (S)-Dihydroorotate + Quinone <=> Orotate + Hydroquinone (R01868, EC 1.3.5.2). Catalysed by dihydroorotate dehydrogenase: pyrD (NP165_06655).
Step 5: Orotate + 5-Phospho-alpha-D-ribose 1-diphosphate => Orotidine 5'-phosphate. Orotidine 5'-phosphate + Diphosphate <=> Orotate + 5-Phospho-alpha-D-ribose 1-diphosphate (R01870, EC 2.4.2.10). Catalysed by orotate phosphoribosyltransferase: pyrE (NP165_12550).
Step 6: Orotidine 5'-phosphate => UMP. Orotidine 5'-phosphate <=> UMP + CO2 (R00965, EC 4.1.1.23). Catalysed by orotidine-5'-phosphate decarboxylase: pyrF (NP165_04415).

Pyrimidine ribonucleotide biosynthesis, UMP => UDP/UTP,CDP/CTP (module M00052, complete in this genome)
Step 1: UMP <=> UDP. ATP + UMP <=> ADP + UDP (R00158, EC 2.7.4.22). Catalysed by uridylate kinase: pyrH (NP165_03225).
Step 2: UDP <=> UTP. ATP + UDP <=> ADP + UTP (R00156, EC 2.7.4.6). Catalysed by nucleoside-diphosphate kinase: ndk (NP165_10285).
Step 3: UTP => CTP. ATP + UTP + Ammonia <=> ADP + Orthophosphate + CTP (R00571, EC 6.3.4.2). Catalysed by CTP synthase: NP165_02430. Alternatively: ATP + UTP + L-Glutamine + H2O <=> ADP + Orthophosphate + CTP + L-Glutamate (R00573, EC 6.3.4.2). Catalysed by CTP synthase: NP165_02430.
Step 4: CTP <=> CDP. ATP + CDP <=> ADP + CTP (R00570, EC 2.7.4.6). Catalysed by nucleoside-diphosphate kinase: ndk.

NAD biosynthesis, aspartate => quinolinate => NAD (module M00115, complete in this genome)
Step 1: L-Aspartate => Iminoaspartate. L-Aspartate + Oxygen <=> Iminoaspartate + Hydrogen peroxide (R00481, EC 1.4.3.16). Catalysed by L-aspartate oxidase: nadB (NP165_02325).
Step 2: Iminoaspartate => Quinolinate. Quinolinate + 2 H2O + Orthophosphate <=> Iminoaspartate + Glycerone phosphate (R04292, EC 2.5.1.72). Catalysed by quinolinate synthase: nadA (NP165_08195).
Step 3: Quinolinate => Nicotinate D-ribonucleotide. Nicotinate D-ribonucleotide + Diphosphate + CO2 <=> Quinolinate + 5-Phospho-alpha-D-ribose 1-diphosphate (R03348, EC 2.4.2.19). Catalysed by nicotinate-nucleotide pyrophosphorylase (carboxylating): nadC (NP165_10975).
Step 4: Nicotinate D-ribonucleotide => Deamino-NAD+. ATP + Nicotinate D-ribonucleotide <=> Diphosphate + Deamino-NAD+ (R03005, EC 2.7.7.18). Catalysed by nicotinate-nucleotide adenylyltransferase: NP165_16065.
Step 5: Deamino-NAD+ => NAD+. ATP + Deamino-NAD+ + Ammonia <=> AMP + Diphosphate + NAD+ (R00189, EC 6.3.1.5). Catalysed by NAD+ synthase: nadE (NP165_16070).

Coenzyme A biosynthesis, pantothenate => CoA (module M00120, complete in this genome)
Step 1: Pantothenate => D-4'-Phosphopantothenate. ATP + Pantothenate <=> ADP + D-4'-Phosphopantothenate (R03018, EC 2.7.1.33). Catalysed by type I pantothenate kinase: coaA (NP165_01205).
Step 2: D-4'-Phosphopantothenate => (R)-4'-Phosphopantothenoyl-L-cysteine. CTP + D-4'-Phosphopantothenate + L-Cysteine <=> CMP + Diphosphate + (R)-4'-Phosphopantothenoyl-L-cysteine (R04231, EC 6.3.2.5). Catalysed by phosphopantothenoylcysteine decarboxylase / phosphopantothenate---cysteine ligase: coaBC (NP165_12535).
Step 3: (R)-4'-Phosphopantothenoyl-L-cysteine => Pantetheine 4'-phosphate. (R)-4'-Phosphopantothenoyl-L-cysteine <=> Pantetheine 4'-phosphate + CO2 (R03269, EC 4.1.1.36). Catalysed by phosphopantothenoylcysteine decarboxylase / phosphopantothenate---cysteine ligase: coaBC.
Step 4: Pantetheine 4'-phosphate => Dephospho-CoA. ATP + Pantetheine 4'-phosphate <=> Diphosphate + Dephospho-CoA (R03035, EC 2.7.7.3). Catalysed by pantetheine-phosphate adenylyltransferase: coaD (NP165_12445).
Step 5: Dephospho-CoA => CoA. ATP + Dephospho-CoA <=> ADP + CoA (R00130, EC 2.7.1.24). Catalysed by dephospho-CoA kinase: coaE (NP165_11000).

Biotin biosynthesis, pimeloyl-ACP/CoA => biotin (module M00123, complete in this genome)
Step 1: Pimeloyl-[acyl-carrier protein] => 8-Amino-7-oxononanoate. Pimeloyl-[acyl-carrier protein] + L-Alanine <=> 8-Amino-7-oxononanoate + Acyl-carrier protein + CO2 (R10124, EC 2.3.1.47). Catalysed by 8-amino-7-oxononanoate synthase: bioF (NP165_07930).
Step 2: New starting compound: Pimeloyl-CoA => 8-Amino-7-oxononanoate. Pimeloyl-CoA + L-Alanine <=> 8-Amino-7-oxononanoate + CoA + CO2 (R03210, EC 2.3.1.47). Catalysed by 8-amino-7-oxononanoate synthase: bioF.
Step 3: 8-Amino-7-oxononanoate => 7,8-Diaminononanoate. S-Adenosyl-L-methionine + 8-Amino-7-oxononanoate <=> S-Adenosyl-4-methylthio-2-oxobutanoate + 7,8-Diaminononanoate (R03231, EC 2.6.1.62). Catalysed by adenosylmethionine---8-amino-7-oxononanoate aminotransferase: bioA (NP165_07940).
Step 4: 7,8-Diaminononanoate => Dethiobiotin. ATP + 7,8-Diaminononanoate + CO2 <=> ADP + Orthophosphate + Dethiobiotin (R03182, EC 6.3.3.3). Catalysed by dethiobiotin synthetase: bioD (NP165_07920).
Step 5: Dethiobiotin => Biotin. Dethiobiotin + Sulfur donor + 2 S-Adenosyl-L-methionine + 2 e- + 2 H+ <=> Biotin + 2 L-Methionine + 2 5'-Deoxyadenosine (R01078, EC 2.8.1.6). Catalysed by biotin synthase: bioB (NP165_07935).

Molybdenum cofactor biosynthesis, GTP => molybdenum cofactor (module M00880, complete in this genome)
Step 1: GTP => (8S)-3',8-Cyclo-7,8-dihydroguanosine 5'-triphosphate. GTP + S-Adenosyl-L-methionine + Reduced acceptor <=> (8S)-3',8-Cyclo-7,8-dihydroguanosine 5'-triphosphate + 5'-Deoxyadenosine + L-Methionine + Acceptor (R09394, EC 4.1.99.22). Catalysed by GTP 3',8-cyclase: moaA (NP165_04050).
Step 2: (8S)-3',8-Cyclo-7,8-dihydroguanosine 5'-triphosphate => Precursor Z. (8S)-3',8-Cyclo-7,8-dihydroguanosine 5'-triphosphate + H2O <=> Precursor Z + Diphosphate (R11372, EC 4.6.1.17). Catalysed by cyclic pyranopterin monophosphate synthase: moaC (NP165_04060).
Step 3: Precursor Z => Molybdopterin. Precursor Z + 2 Thiocarboxy-[sulfur-carrier protein] <=> Molybdopterin + 2 Sulfur-carrier protein (R09395, EC 2.8.1.12). Catalysed by molybdopterin synthase catalytic subunit: moaE (NP165_04070).
Step 4: Molybdopterin => Adenylated molybdopterin. ATP + Molybdopterin <=> Diphosphate + Adenylated molybdopterin (R09726, EC 2.7.7.75). Catalysed by molybdopterin adenylyltransferase: moaB (NP165_04055).
Step 5: Adenylated molybdopterin => Molybdoenzyme molybdenum cofactor. Adenylated molybdopterin + Molybdate <=> Molybdoenzyme molybdenum cofactor + AMP + H2O (R09735, EC 2.10.1.1). Catalysed by molybdopterin molybdotransferase: NP165_06320, moeA (NP165_19790).

Adenine ribonucleotide biosynthesis, IMP => ADP,ATP (module M00049, complete in this genome)
Step 1: IMP => N6-(1,2-Dicarboxyethyl)-AMP. GTP + IMP + L-Aspartate <=> GDP + Orthophosphate + N6-(1,2-Dicarboxyethyl)-AMP (R01135, EC 6.3.4.4). Catalysed by adenylosuccinate synthase: NP165_12035.
Step 2: N6-(1,2-Dicarboxyethyl)-AMP => AMP. N6-(1,2-Dicarboxyethyl)-AMP <=> Fumarate + AMP (R01083, EC 4.3.2.2). Catalysed by adenylosuccinate lyase: purB (NP165_07865).
Step 3: AMP => ADP. ATP + AMP <=> 2 ADP (R00127, EC 2.7.4.3). Catalysed by adenylate kinase: adk (NP165_03590).
Step 4: ADP => ATP. ATP + NDP <=> ADP + Nucleoside triphosphate (R00331, EC 2.7.4.6). Catalysed by nucleoside-diphosphate kinase: ndk.

C1-unit interconversion, prokaryotes (module M00140, complete in this genome)
Step 1: Tetrahydrofolate => 5,10-Methylenetetrahydrofolate. 5,10-Methylenetetrahydrofolate + Glycine + H2O <=> Tetrahydrofolate + L-Serine (R00945, EC 2.1.2.1). Catalysed by glycine hydroxymethyltransferase: NP165_03360, NP165_15860.
Step 2: 5,10-Methylenetetrahydrofolate <=> 5,10-Methenyltetrahydrofolate. 5,10-Methylenetetrahydrofolate + NADP+ <=> 5,10-Methenyltetrahydrofolate + NADPH (R01220, EC 1.5.1.5). Catalysed by methylenetetrahydrofolate dehydrogenase (NADP+) / methenyltetrahydrofolate cyclohydrolase: folD (NP165_04260).
Step 3: 5,10-Methenyltetrahydrofolate <=> 10-Formyltetrahydrofolate. 5,10-Methenyltetrahydrofolate + H2O <=> 10-Formyltetrahydrofolate + H+ (R01655, EC 3.5.4.9). Catalysed by methylenetetrahydrofolate dehydrogenase (NADP+) / methenyltetrahydrofolate cyclohydrolase: folD.
Step 4: 10-Formyltetrahydrofolate => Tetrahydrofolate. Tetrahydrofolate + Formate + ATP <=> ADP + Orthophosphate + 10-Formyltetrahydrofolate (R00943, EC 6.3.4.3). Catalysed by formate--tetrahydrofolate ligase: NP165_14105.

Lipoic acid biosynthesis, plants and bacteria, octanoyl-ACP => dihydrolipoyl-E2/H (module M00881, complete in this genome)
Step 1: Octanoyl-[acp] => [Lipoyl-carrier protein E2]-N6-octanoyl-L-lysine. Octanoyl-[acp] + Lipoyl-carrier protein E2 <=> [Lipoyl-carrier protein E2]-N6-octanoyl-L-lysine + Acyl-carrier protein (R12427, EC 2.3.1.181). Catalysed by lipoyl(octanoyl) transferase: lipB (NP165_03375).
Step 2: [Lipoyl-carrier protein E2]-N6-octanoyl-L-lysine => Enzyme N6-(dihydrolipoyl)lysine. [Lipoyl-carrier protein E2]-N6-octanoyl-L-lysine + [Fe-S] cluster scaffold protein carrying a [4Fe-4S]2+ cluster + 2 S-Adenosyl-L-methionine + 2 Reduced [2Fe-2S] ferredoxin + 8 H+ <=> Enzyme N6-(dihydrolipoyl)lysine + [Fe-S] cluster scaffold protein + 2 Hydrogen sulfide + 4 Fe2+ + 2 L-Methionine + 2 5'-Deoxyadenosine + 2 Oxidized [2Fe-2S] ferredoxin (R12423, EC 2.8.1.8). Catalysed by lipoyl synthase: lipA (NP165_03370).
Step 3: From the substrate of step 1: Octanoyl-[acp] => [Glycine cleavage system H]-N6-octanoyl-L-lysine. Octanoyl-[acp] + Glycine cleavage system H <=> [Glycine cleavage system H]-N6-octanoyl-L-lysine + Acyl-carrier protein (R12428, EC 2.3.1.181). Catalysed by lipoyl(octanoyl) transferase: lipB.
Step 4: [Glycine cleavage system H]-N6-octanoyl-L-lysine => Dihydrolipoylprotein. [Glycine cleavage system H]-N6-octanoyl-L-lysine + [Fe-S] cluster scaffold protein carrying a [4Fe-4S]2+ cluster + 2 S-Adenosyl-L-methionine + 2 Reduced [2Fe-2S] ferredoxin + 8 H+ <=> Dihydrolipoylprotein + [Fe-S] cluster scaffold protein + 2 Hydrogen sulfide + 4 Fe2+ + 2 L-Methionine + 2 5'-Deoxyadenosine + 2 Oxidized [2Fe-2S] ferredoxin (R12424, EC 2.8.1.8). Catalysed by lipoyl synthase: lipA.

Glutathione biosynthesis, glutamate => glutathione (module M00118, complete in this genome)
Step 1: L-Glutamate => gamma-L-Glutamyl-L-cysteine. ATP + L-Glutamate + L-Cysteine <=> ADP + Orthophosphate + gamma-L-Glutamyl-L-cysteine (R00894, EC 6.3.2.2). Catalysed by glutamate---cysteine ligase: gshA (NP165_02065).
Step 2: gamma-L-Glutamyl-L-cysteine => Glutathione. ATP + gamma-L-Glutamyl-L-cysteine + Glycine <=> ADP + Orthophosphate + Glutathione (R00497, EC 6.3.2.3). Catalysed by glutathione synthase: gshB (NP165_11440), gshB (NP165_15895).

Pimeloyl-ACP biosynthesis, BioC-BioH pathway, malonyl-ACP => pimeloyl-ACP (module M00572, partly present)
Step 1: Malonyl-[acyl-carrier protein] => Malonyl-[acp] methyl ester. S-Adenosyl-L-methionine + Malonyl-[acyl-carrier protein] <=> S-Adenosyl-L-homocysteine + Malonyl-[acp] methyl ester (R09543, EC 2.1.1.197). Catalysed by malonyl-CoA O-methyltransferase: bioC (NP165_07925).
Step 2: Malonyl-[acp] methyl ester => 3-Ketoglutaryl-[acp] methyl ester. Malonyl-[acp] methyl ester + Malonyl-[acyl-carrier protein] <=> 3-Ketoglutaryl-[acp] methyl ester + CO2 + Acyl-carrier protein (R10115, EC 2.3.1.179, 2.3.1.41). Catalysed by 3-oxoacyl-[acyl-carrier-protein] synthase I: fabB (NP165_08860); 3-oxoacyl-[acyl-carrier-protein] synthase II: fabF (NP165_04625).
Step 3: 3-Ketoglutaryl-[acp] methyl ester => 3-Hydroxyglutaryl-[acp] methyl ester. 3-Ketoglutaryl-[acp] methyl ester + NADPH + H+ <=> 3-Hydroxyglutaryl-[acp] methyl ester + NADP+ (R10116, EC 1.1.1.100). Catalysed by 3-oxoacyl-[acyl-carrier protein] reductase: fabG (NP165_04615), NP165_14440, NP165_19210.
Step 4: 3-Hydroxyglutaryl-[acp] methyl ester => Enoylglutaryl-[acp] methyl ester. 3-Hydroxyglutaryl-[acp] methyl ester <=> Enoylglutaryl-[acp] methyl ester + H2O (R10117, EC 4.2.1.59). Catalysed by 3-hydroxyacyl-[acyl-carrier-protein] dehydratase: fabZ (NP165_03270).
Step 5: Enoylglutaryl-[acp] methyl ester => Glutaryl-[acp] methyl ester. Reaction R10118. No gene is listed for this step.
Step 6: Glutaryl-[acp] methyl ester => 3-Ketopimeloyl-[acp] methyl ester. Glutaryl-[acp] methyl ester + Malonyl-[acyl-carrier protein] <=> 3-Ketopimeloyl-[acp] methyl ester + CO2 + Acyl-carrier protein (R10119, EC 2.3.1.179, 2.3.1.41). Catalysed by 3-oxoacyl-[acyl-carrier-protein] synthase I: fabB; 3-oxoacyl-[acyl-carrier-protein] synthase II: fabF.
Step 7: 3-Ketopimeloyl-[acp] methyl ester => 3-Hydroxypimeloyl-[acp] methyl ester. 3-Ketopimeloyl-[acp] methyl ester + NADPH + H+ <=> 3-Hydroxypimeloyl-[acp] methyl ester + NADP+ (R10120, EC 1.1.1.100). Catalysed by 3-oxoacyl-[acyl-carrier protein] reductase: fabG, NP165_14440, NP165_19210.
Step 8: 3-Hydroxypimeloyl-[acp] methyl ester => Enoylpimeloyl-[acp] methyl ester. 3-Hydroxypimeloyl-[acp] methyl ester <=> Enoylpimeloyl-[acp] methyl ester + H2O (R10121, EC 4.2.1.59). Catalysed by 3-hydroxyacyl-[acyl-carrier-protein] dehydratase: fabZ.
Step 9: Enoylpimeloyl-[acp] methyl ester => Pimeloyl-[acyl-carrier protein] methyl ester. Reaction R10122. No gene is listed for this step.
Step 10: Pimeloyl-[acyl-carrier protein] methyl ester => Pimeloyl-[acyl-carrier protein]. Pimeloyl-[acyl-carrier protein] methyl ester + H2O <=> Pimeloyl-[acyl-carrier protein] + Methanol (R09725, EC 3.1.1.85). Catalysed by pimeloyl-[acyl-carrier protein] methyl ester esterase: bioH (NP165_12620).

Siroheme biosynthesis, glutamyl-tRNA => siroheme (module M00846, partly present)
Step 1: L-Glutamyl-tRNA(Glu) => (S)-4-Amino-5-oxopentanoate. Reaction R04109 (hemA), as in step 2 of module M00121.
Step 2: (S)-4-Amino-5-oxopentanoate => 5-Aminolevulinate. Reaction R02272 (hemL), as in step 3 of module M00121.
Step 3: 5-Aminolevulinate => Porphobilinogen. Reaction R00036 (hemB), as in step 4 of module M00121.
Step 4: Porphobilinogen => Hydroxymethylbilane. Reaction R00084 (hemC), as in step 5 of module M00121.
Step 5: Hydroxymethylbilane => Uroporphyrinogen III. Reaction R03165 (NP165_00495), as in step 6 of module M00121.
Step 6: Uroporphyrinogen III => Precorrin 2. 2 S-Adenosyl-L-methionine + Uroporphyrinogen III <=> 2 S-Adenosyl-L-homocysteine + Precorrin 2 (R03194, EC 2.1.1.107). Catalysed by uroporphyrin-III C-methyltransferase: cobA (NP165_11840), cobA (NP165_16770); uroporphyrin-III C-methyltransferase: NP165_00490.
Step 7: Precorrin 2 => Sirohydrochlorin. Precorrin 2 + NAD+ <=> Sirohydrochlorin + NADH + H+ (R03947, EC 1.3.1.76). Catalysed by precorrin-2 dehydrogenase: NP165_06745.
Step 8: Sirohydrochlorin => Siroheme. Reaction R02864. No gene is listed for this step.

Pantothenate biosynthesis, valine/L-aspartate => pantothenate (module M00119, partly present)
Step 1: L-Valine <=> 3-Methyl-2-oxobutanoic acid. L-Valine + 2-Oxoglutarate <=> 3-Methyl-2-oxobutanoic acid + L-Glutamate (R01214, EC 2.6.1.42). Catalysed by branched-chain amino acid aminotransferase: ilvE (NP165_00095).
Step 2: 3-Methyl-2-oxobutanoic acid => 2-Dehydropantoate. 5,10-Methylenetetrahydrofolate + 3-Methyl-2-oxobutanoic acid + H2O <=> Tetrahydrofolate + 2-Dehydropantoate (R01226, EC 2.1.2.11). Catalysed by 3-methyl-2-oxobutanoate hydroxymethyltransferase: panB (NP165_10890).
Step 3: 2-Dehydropantoate => (R)-Pantoate. (R)-Pantoate + NADP+ <=> 2-Dehydropantoate + NADPH + H+ (R02472, EC 1.1.1.169). Catalysed by 2-dehydropantoate 2-reductase: panE (NP165_03005).
Step 4: New starting compound: L-Aspartate => beta-Alanine. Reaction R00489. No gene is listed for this step.
Step 5: (R)-Pantoate + beta-Alanine => Pantothenate. ATP + (R)-Pantoate + beta-Alanine <=> AMP + Diphosphate + Pantothenate (R02473, EC 6.3.2.1). Catalysed by pantoate--beta-alanine ligase: panC (NP165_10895).

Further reactions
  Hydrogenobyrinate a,c diamide => Cob(II)yrinate a,c diamide. Hydrogenobyrinate a,c diamide + Cobalt ion + ATP + H2O <=> Cob(II)yrinate a,c diamide + Orthophosphate + ADP + H+ (R05227, EC 6.6.1.2). Catalysed by cobaltochelatase CobS: NP165_17580; cobaltochelatase CobT: NP165_17575.
  Coproporphyrin III => Fe-coproporphyrin III. Fe-coproporphyrin III + 2 H+ <=> Coproporphyrin III + Fe2+ (R11329, EC 4.99.1.9). Catalysed by protoporphyrin/coproporphyrin ferrochelatase: hemH.
  D-Glucose 1-phosphate => UDP-glucose. UTP + D-Glucose 1-phosphate <=> Diphosphate + UDP-glucose (R00289, EC 2.7.7.9). Catalysed by UTP--glucose-1-phosphate uridylyltransferase: galU (NP165_01700).
  UDP-glucose => UDP-glucuronate. UDP-glucose + H2O + 2 NAD+ <=> UDP-glucuronate + 2 NADH + 2 H+ (R00286, EC 1.1.1.22). Catalysed by UDPglucose 6-dehydrogenase: NP165_12325.
  Thiamin monophosphate => Thiamine. Thiamin monophosphate + H2O <=> Thiamine + Orthophosphate (R02135, EC 3.1.3.1). Catalysed by alkaline phosphatase: NP165_08555.
  3-Aminopropanal => beta-Alanine. 3-Aminopropanal + NAD+ + H2O <=> beta-Alanine + NADH + H+ (R00904, EC 1.2.1.3). Catalysed by aldehyde dehydrogenase (NAD+): NP165_19630.
  8-Amino-7-(carboxyamino)nonanoate => Dethiobiotin. 8-Amino-7-(carboxyamino)nonanoate + ATP <=> Dethiobiotin + ADP + Orthophosphate (R12934, EC 6.3.3.3). Catalysed by dethiobiotin synthetase: bioD.
  Chorismate => 4-Amino-4-deoxychorismate. Chorismate + L-Glutamine <=> 4-Amino-4-deoxychorismate + L-Glutamate (R01716, EC 2.6.1.85). Catalysed by para-aminobenzoate synthetase component II: NP165_12115; para-aminobenzoate synthetase component I: pabB (NP165_05700).
  4-Amino-4-deoxychorismate => 4-Aminobenzoate. 4-Amino-4-deoxychorismate <=> 4-Aminobenzoate + Pyruvate (R05553, EC 4.1.3.38). Catalysed by 4-amino-4-deoxychorismate lyase: pabC (NP165_04630).
  Phylloquinone => Phylloquinol. Phylloquinone + NADH + H+ <=> Phylloquinol + NAD+ (R03816, EC 1.6.5.2). Catalysed by NAD(P)H dehydrogenase (quinone): wrbA (NP165_03920).
  Heme => Heme O. Heme + H2O + trans,trans-Farnesyl diphosphate <=> Heme O + Diphosphate (R07411, EC 2.5.1.141). Catalysed by heme o synthase: cyoE (NP165_09160), cyoE (NP165_15695).
  Heme O => Heme A. Heme O + H2O + 2 Acceptor <=> Heme A + 2 Reduced acceptor (R07412, EC 1.17.99.9). Catalysed by heme a synthase: NP165_15700.
  GTP => 7,8-Dihydroneopterin 3'-triphosphate. GTP + H2O <=> 7,8-Dihydroneopterin 3'-triphosphate + Formate (R00424, EC 3.5.4.16). Catalysed by GTP cyclohydrolase IA: folE.
  7,8-Dihydroneopterin 3'-triphosphate => 6-Pyruvoyltetrahydropterin. 7,8-Dihydroneopterin 3'-triphosphate <=> 6-Pyruvoyltetrahydropterin + Triphosphate (R04286, EC 4.2.3.12). Catalysed by 6-pyruvoyltetrahydropterin/6-carboxytetrahydropterin synthase: queD (NP165_05670).
  4-Methyl-5-(2-phosphooxyethyl)thiazole + 4-Amino-5-hydroxymethyl-2-methylpyrimidine diphosphate => Thiamin monophosphate. 4-Amino-5-hydroxymethyl-2-methylpyrimidine diphosphate + 4-Methyl-5-(2-phosphooxyethyl)thiazole <=> Diphosphate + Thiamin monophosphate (R03223, EC 2.5.1.3). Catalysed by thiamine-phosphate pyrophosphorylase: thiE, NP165_13020.
  Menaquinone => Menaquinol. Menaquinone + H+ + NADH <=> Menaquinol + NAD+ (R02964, EC 1.6.5.2). Catalysed by NAD(P)H dehydrogenase (quinone): wrbA.
  NAD+ => NADP+. ATP + NAD+ <=> ADP + NADP+ (R00104, EC 2.7.1.23). Catalysed by NAD+ kinase: nadK (NP165_09595).
  Dihydrofolate <=> Folate. Dihydrofolate + NAD+ <=> Folate + NADH + H+ (R02235, EC 1.5.1.3). Catalysed by dihydrofolate reductase: folA.
  Folate => Tetrahydrofolate. Tetrahydrofolate + 2 NAD+ <=> Folate + 2 NADH + 2 H+ (R00937, EC 1.5.1.3). Catalysed by dihydrofolate reductase: folA.
  Tetrahydrofolate <=> THF-L-glutamate. ATP + Tetrahydrofolate + L-Glutamate <=> ADP + Orthophosphate + THF-L-glutamate (R00942, EC 6.3.2.17). Catalysed by dihydrofolate synthase / folylpolyglutamate synthase: folC.
  Folate => Tetrahydrofolate. Tetrahydrofolate + 2 NADP+ <=> Folate + 2 NADPH + 2 H+ (R00940, EC 1.5.1.3). Catalysed by dihydrofolate reductase: folA.
  Dihydrofolate <=> Folate. Dihydrofolate + NADP+ <=> Folate + NADPH + H+ (R02236, EC 1.5.1.3). Catalysed by dihydrofolate reductase: folA.
  UDP-glucuronate <=> UDP-D-galacturonate (R01385, EC 5.1.3.6). Catalysed by UDP-glucuronate 4-epimerase: NP165_12510.
  Thiamine => 5-(2-Hydroxyethyl)-4-methylthiazole + 4-Amino-5-hydroxymethyl-2-methylpyrimidine. Thiamine + H2O <=> 4-Amino-5-hydroxymethyl-2-methylpyrimidine + 5-(2-Hydroxyethyl)-4-methylthiazole + H+ (R02133, EC 3.5.99.2). Catalysed by thiaminase (transcriptional activator TenA): tenA (NP165_06120).
  4-Amino-5-hydroxymethyl-2-methylpyrimidine => 4-Amino-2-methyl-5-(phosphooxymethyl)pyrimidine. ATP + 4-Amino-5-hydroxymethyl-2-methylpyrimidine <=> ADP + 4-Amino-2-methyl-5-(phosphooxymethyl)pyrimidine (R03471, EC 2.7.1.49). Catalysed by hydroxymethylpyrimidine/phosphomethylpyrimidine kinase: thiD.
  5-(2-Hydroxyethyl)-4-methylthiazole => 4-Methyl-5-(2-phosphooxyethyl)thiazole. ATP + 5-(2-Hydroxyethyl)-4-methylthiazole <=> ADP + 4-Methyl-5-(2-phosphooxyethyl)thiazole (R04448, EC 2.7.1.50). Catalysed by hydroxyethylthiazole kinase: thiM (NP165_06125).
  Enzyme N6-(dihydrolipoyl)lysine <=> Enzyme N6-(lipoyl)lysine. Enzyme N6-(dihydrolipoyl)lysine + NAD+ <=> Enzyme N6-(lipoyl)lysine + NADH + H+ (R07618, EC 1.8.1.4). Catalysed by dihydrolipoyl dehydrogenase: NP165_01045, lpdA (NP165_10930).
  L-Methionine => S-Adenosyl-L-methionine. Orthophosphate + Diphosphate + S-Adenosyl-L-methionine <=> ATP + L-Methionine + H2O (R00177, EC 2.5.1.6). Catalysed by S-adenosylmethionine synthetase: metK (NP165_11415).
  Cob(I)alamin => Cobamide coenzyme. ATP + Cob(I)alamin <=> Triphosphate + Cobamide coenzyme (R01492, EC 2.5.1.17). Catalysed by cob(I)alamin adenosyltransferase: cobO.
  3-(4-Hydroxyphenyl)pyruvate => Homogentisate. 3-(4-Hydroxyphenyl)pyruvate + Oxygen <=> Homogentisate + CO2 (R02521, EC 1.13.11.27). Catalysed by 4-hydroxyphenylpyruvate dioxygenase: hppD (NP165_07330).
  L-Cysteine => [Enzyme]-S-sulfanylcysteine. [Enzyme]-cysteine + L-Cysteine <=> [Enzyme]-S-sulfanylcysteine + L-Alanine (R07460, EC 2.8.1.7). Catalysed by cysteine desulfurase: NP165_10325.
  7,8-Dihydrobiopterin => Tetrahydrobiopterin. Tetrahydrobiopterin + NADP+ <=> 7,8-Dihydrobiopterin + NADPH + H+ (R11765, EC 1.5.1.3). Catalysed by dihydrofolate reductase: folA.
  THF-polyglutamate <=> THF-polyglutamate. ATP + THF-polyglutamate(n) + L-Glutamate <=> ADP + Orthophosphate + THF-polyglutamate(n+1) (R04241, EC 6.3.2.17). Catalysed by dihydrofolate synthase / folylpolyglutamate synthase: folC.

Other genes on the map
  NP165_02585: SCP2 domain-containing protein [K24843]

Modules complete in this genome
  Riboflavin biosynthesis, plants and bacteria, GTP => riboflavin/FMN/FAD (M00125)
  Tetrahydrofolate biosynthesis, GTP => THF (M00126)
  Thiamine biosynthesis, prokaryotes, AIR (+ DXP/tyrosine) => TMP/TPP (M00127)
  Adenine ribonucleotide biosynthesis, IMP => ADP,ATP (M00049)
  De novo pyrimidine biosynthesis, glutamine (+ PRPP) => UMP (M00051)
  Pyrimidine ribonucleotide biosynthesis, UMP => UDP/UTP,CDP/CTP (M00052)
  C1-unit interconversion, prokaryotes (M00140)
  NAD biosynthesis, aspartate => quinolinate => NAD (M00115)
  Menaquinone biosynthesis, chorismate (+ polyprenyl-PP) => menaquinol (M00116)
  Ubiquinone biosynthesis, prokaryotes, chorismate (+ polyprenyl-PP) => ubiquinol (M00117)
  Glutathione biosynthesis, glutamate => glutathione (M00118)
  Coenzyme A biosynthesis, pantothenate => CoA (M00120)
  Heme biosynthesis, plants and bacteria, glutamate => heme (M00121)
  Cobalamin biosynthesis, cobyrinate a,c-diamide => cobalamin (M00122)
  Biotin biosynthesis, pimeloyl-ACP/CoA => biotin (M00123)
  Pyridoxal phosphate biosynthesis, erythrose-4P => pyridoxal-P (M00124)
  Lipoic acid biosynthesis, plants and bacteria, octanoyl-ACP => dihydrolipoyl-E2/H (M00881)
  Molybdenum cofactor biosynthesis, GTP => molybdenum cofactor (M00880)
  Ubiquinone biosynthesis, O2-independent, prokaryotes, chorismate (+ polyprenyl-PP) => ubiquinol (M00989)
